Purine and Pyrimidine Biosynthesis in Enterococcus gilvus ATCC BAA 350
Subsystem of EMBL GEMs Enterococcus gilvus ATCC BAA 350, a genome-scale metabolic model of Enterococcus gilvus ATCC BAA 350. It holds 20 reactions and 21 genes.
The model file names no subsystems; reactions are grouped by the subsystem or pathway that their identifiers have in BiGG, VMH, KEGG or MetaCyc, so a group may be only a fragment of its pathway.

1. Phosphoribosylaminoimidazole carboxylase (AIRC2), EC 6.3.4.18
   5-amino-1-(5-phospho-D-ribosyl)imidazole + ATP + Bicarbonate → 5-phosphoribosyl-5-carboxyaminoimidazole + ADP + H+ + Phosphate  (cytosol)
   Genes: WP_010779581.1 or WP_010780673.1

2. Phosphoribosylaminoimidazole carboxylase (mutase rxn) (AIRC3), EC 5.4.99.18
   5-amino-1-(5-phospho-D-ribosyl)imidazole-4-carboxylate ⇌ 5-phosphoribosyl-5-carboxyaminoimidazole  (cytosol)
   Genes: WP_010779581.1

3. Aspartate carbamoyltransferase (ASPCT), EC 2.1.3.2
   L-Aspartate + Carbamoyl phosphate → N-Carbamoyl-L-aspartate + H+ + Phosphate  (cytosol)
   Genes: WP_010780778.1

4. Dihydroorotase (DHORTS), EC 3.5.2.3
   (S)-Dihydroorotate + H2O ⇌ N-Carbamoyl-L-aspartate + H+  (cytosol)
   Genes: WP_010780777.1

5. CTP synthase (glutamine) (CTPS2), EC 6.3.4.2
   ATP + L-Glutamine + H2O + UTP → ADP + CTP + L-Glutamate + 2 H+ + Phosphate  (cytosol)
   Genes: WP_010781087.1

6. Dihydoorotic acid dehydrogenase  irreversible (DHORDi), EC 1.3.99.11
   (S)-Dihydroorotate + O2 → Hydrogen peroxide + Orotate  (cytosol)
   Genes: WP_010780773.1 and WP_010780774.1

7. Orotate phosphoribosyltransferase (ORPT), EC 2.4.2.10
   Orotidine 5'-phosphate + Diphosphate ⇌ Orotate + 5-Phospho-alpha-D-ribose 1-diphosphate  (cytosol)
   Genes: WP_010780771.1

8. Glutamine phosphoribosyldiphosphate amidotransferase (GLUPRT), EC 2.4.2.14
   L-Glutamine + H2O + 5-Phospho-alpha-D-ribose 1-diphosphate → L-Glutamate + Diphosphate + 5-Phospho-beta-D-ribosylamine  (cytosol)
   Genes: purF

9. Phosphoribosylglycinamide synthase (PRAGSr), EC 6.3.4.13
   ATP + Glycine + 5-Phospho-beta-D-ribosylamine ⇌ ADP + N1-(5-Phospho-D-ribosyl)glycinamide + H+ + Phosphate  (cytosol)
   Genes: WP_010780684.1

10. Phosphoribosylglycinamide formyltransferase (GARFT), EC 2.1.2.2
   10-Formyltetrahydrofolate + N1-(5-Phospho-D-ribosyl)glycinamide ⇌ N2-Formyl-N1-(5-phospho-D-ribosyl)glycinamide + H+ + 5,6,7,8-Tetrahydrofolate  (cytosol)
   Genes: WP_010780682.1

11. Phosphoribosylaminoimidazolecarboxamide formyltransferase (AICART), EC 2.1.2.3
   10-Formyltetrahydrofolate + 5-Amino-1-(5-Phospho-D-ribosyl)imidazole-4-carboxamide ⇌ 5-Formamido-1-(5-phospho-D-ribosyl)imidazole-4-carboxamide + 5,6,7,8-Tetrahydrofolate  (cytosol)
   Genes: WP_010780683.1

12. Orotidine-5'-phosphate decarboxylase (OMPDC), EC 4.1.1.23
   H+ + Orotidine 5'-phosphate → CO2 + UMP  (cytosol)
   Genes: WP_010780772.1

13. Phosphoribosylaminoimidazolesuccinocarboxamide synthase (PRASCSi), EC 6.3.2.6
   5-amino-1-(5-phospho-D-ribosyl)imidazole-4-carboxylate + L-Aspartate + ATP → (S)-2-[5-Amino-1-(5-phospho-D-ribosyl)imidazole-4-carboxamido]succinate + ADP + H+ + Phosphate  (cytosol)
   Genes: WP_010780676.1

14. Adenylosuccinate lyase (ADSL2r), EC 4.3.2.2
   (S)-2-[5-Amino-1-(5-phospho-D-ribosyl)imidazole-4-carboxamido]succinate ⇌ 5-Amino-1-(5-Phospho-D-ribosyl)imidazole-4-carboxamide + Fumarate  (cytosol)
   Genes: WP_010780674.1

15. Adenylsuccinate lyase (ADSL1r), EC 4.3.2.2
   N6-(1,2-Dicarboxyethyl)-AMP ⇌ AMP + Fumarate  (cytosol)
   Genes: WP_010780674.1

16. Adenylosuccinate synthase (ADSS), EC 6.3.4.4
   L-Aspartate + GTP + IMP → N6-(1,2-Dicarboxyethyl)-AMP + GDP + 2 H+ + Phosphate  (cytosol)
   Genes: EGCR1_RS12520

17. Guanylate kinase  GMPdATP (GK2), EC 2.7.4.8
   DATP + GMP ⇌ DADP + GDP  (cytosol)
   Genes: gmk

18. GMP reductase (GMPR), EC 1.7.1.7
   GMP + 2 H+ + NADPH → IMP + NADP+ + Ammonium  (cytosol)
   Genes: WP_010780687.1

19. IMP dehydrogenase (IMPD), EC 1.1.1.205
   H2O + IMP + NAD+ → H+ + NADH + Xanthosine 5'-phosphate  (cytosol)
   Genes: EGCR1_RS02035 or WP_010782283.1

20. GMP synthase (GMPS2), EC 6.3.5.2
   ATP + L-Glutamine + H2O + Xanthosine 5'-phosphate → AMP + L-Glutamate + GMP + 2 H+ + Diphosphate  (cytosol)
   Genes: WP_010779507.1

Genes: WP_010780674.1, EGCR1_RS12520, WP_010780683.1, WP_010779581.1, WP_010780673.1, WP_010780778.1, WP_010781087.1, WP_010780773.1, WP_010780774.1, WP_010780777.1, WP_010780682.1, gmk, purF, WP_010780687.1, WP_010779507.1, EGCR1_RS02035, WP_010782283.1, WP_010780772.1, WP_010780771.1, WP_010780684.1, WP_010780676.1